One subsystem of C_scindens_ATCC35704 (cumbof/muODE), a genome-scale metabolic model of an organism or community that the file does not name: 3 reactions and 2 genes.

- L-Glutamine + D-fructose-6-phosphate <-> L-Glutamate + D-Glucosamine phosphate in the cytosol. L-glutamine:D-fructose-6-phosphate isomerase (deaminating) (EC 2.6.1.16), encoded by CP036170_1_3529.
- L-Glutamine + 6-O-phosphonato-beta-D-fructofuranose <-> L-Glutamate + D-Glucosamine phosphate in the cytosol. L-glutamine:D-fructose-6-phosphate isomerase (deaminating) (EC 2.6.1.16), encoded by CP036170_1_3529.
- D-Glucosamine1-phosphate <-> D-Glucosamine phosphate in the cytosol. D-Glucosamine 1-phosphate 1,6-phosphomutase (EC 5.4.2.10), encoded by CP036170_1_2107.

Subsystem: CMP-legionaminate biosynthesis I